One subsystem of bin39.mdl (vicru93/Community-scale-metabolic-modelling-in-AD), a genome-scale metabolic model of an organism or community that the file does not name: 25 reactions and 54 genes.
The model file names no subsystems; reactions are grouped by the subsystem or pathway that their identifiers have in BiGG, VMH, KEGG or MetaCyc, so a group may be only a fragment of its pathway.

1. ATP:(R)-glycerate 3-phosphotransferase, EC 2.7.1.31
   ATP + Glycerate => ADP + H+ + 3-Phosphoglycerate  (cytosol)
   Genes: bin39.fa_assembly.RAST.CDS.1709 and bin39.fa_assembly.RAST.CDS.1709_mRNA

2. 3-Phospho-D-glycerate:NAD+ 2-oxidoreductase, EC 1.1.1.95
   NAD + 3-Phosphoglycerate <=> NADH + H+ + 3-Phosphonooxypyruvate  (cytosol)
   Genes: bin39.fa_assembly.RAST.CDS.90_mRNA and bin39.fa_assembly.RAST.CDS.391_mRNA and bin39.fa_assembly.RAST.CDS.1140_mRNA and bin39.fa_assembly.RAST.CDS.650 and bin39.fa_assembly.RAST.CDS.391 and bin39.fa_assembly.RAST.CDS.650_mRNA and bin39.fa_assembly.RAST.CDS.90 and bin39.fa_assembly.RAST.CDS.1140

3. 3-Phosphoserine:2-oxoglutarate aminotransferase, EC 2.6.1.52
   2-Oxoglutarate + phosphoserine <=> L-Glutamate + 3-Phosphonooxypyruvate  (cytosol)
   Genes: bin39.fa_assembly.RAST.CDS.651_mRNA and bin39.fa_assembly.RAST.CDS.651

4. L-Homoserine:NAD+ oxidoreductase, EC 1.1.1.3
   NAD + L-Homoserine <=> NADH + H+ + L-Aspartate4-semialdehyde  (cytosol)
   Genes: bin39.fa_assembly.RAST.CDS.615_mRNA and bin39.fa_assembly.RAST.CDS.615

5. L-Homoserine:NADP+ oxidoreductase, EC 1.1.1.3
   NADP + L-Homoserine <=> NADPH + H+ + L-Aspartate4-semialdehyde  (cytosol)
   Genes: bin39.fa_assembly.RAST.CDS.615_mRNA and bin39.fa_assembly.RAST.CDS.615

6. L-threonine ammonia-lyase (2-oxobutanoate-forming), EC 4.3.1.19
   L-Threonine => NH3 + 2-Oxobutyrate  (cytosol)
   Genes: bin39.fa_assembly.RAST.CDS.1761

7. ATP:L-homoserine O-phosphotransferase, EC 2.7.1.39
   ATP + L-Homoserine => ADP + H+ + O-Phospho-L-homoserine  (cytosol)
   Genes: bin39.fa_assembly.RAST.CDS.2187 and bin39.fa_assembly.RAST.CDS.2187_mRNA

8. O-phospho-L-serine phosphohydrolase, EC 3.1.3.3
   H2O + phosphoserine => Phosphate + L-Serine  (cytosol)
   Genes: bin39.fa_assembly.RAST.CDS.524 and bin39.fa_assembly.RAST.CDS.524_mRNA

9. L-serine ammonia-lyase, EC 4.3.1.17, 4.3.1.19
   L-Serine => NH3 + Pyruvate  (cytosol)
   Genes: bin39.fa_assembly.RAST.CDS.1761 or (bin39.fa_assembly.RAST.CDS.2327 and bin39.fa_assembly.RAST.CDS.2327_mRNA and bin39.fa_assembly.RAST.CDS.2326 and bin39.fa_assembly.RAST.CDS.2326_mRNA)

10. L-Serine:pyruvate aminotransferase, EC 2.6.1.51
   Pyruvate + L-Serine <=> L-Alanine + Hydroxypyruvate  (cytosol)
   Genes: bin39.fa_assembly.RAST.CDS.2329 and bin39.fa_assembly.RAST.CDS.2329_mRNA and bin39.fa_assembly.RAST.CDS.440_mRNA and bin39.fa_assembly.RAST.CDS.440

11. L-Serine:glyoxylate aminotransferase, EC 2.6.1.45
   Glyoxalate + L-Serine <=> Glycine + Hydroxypyruvate  (cytosol)
   Genes: bin39.fa_assembly.RAST.CDS.1976_mRNA and bin39.fa_assembly.RAST.CDS.1976 and bin39.fa_assembly.RAST.CDS.1601 and bin39.fa_assembly.RAST.CDS.1601_mRNA

12. 5,10-Methylenetetrahydrofolate:glycine hydroxymethyltransferase, EC 2.1.2.1
   H2O + Glycine + 5-10-Methylenetetrahydrofolate <=> L-Serine + Tetrahydrofolate  (cytosol)
   Genes: bin39.fa_assembly.RAST.CDS.2385 and bin39.fa_assembly.RAST.CDS.2385_mRNA

13. S-aminomethyldihydrolipoylprotein:(6S)-tetrahydrofolate aminomethyltransferase (ammonia-forming), EC 2.1.2.10
   Tetrahydrofolate + S-Aminomethyldihydrolipoylprotein => NH3 + 5-10-Methylenetetrahydrofolate + Dihydrolipolprotein  (cytosol)
   Genes: bin39.fa_assembly.RAST.CDS.701 and bin39.fa_assembly.RAST.CDS.701_mRNA and bin39.fa_assembly.RAST.CDS.702_mRNA and bin39.fa_assembly.RAST.CDS.702

14. dihydrolipoylprotein:NAD+ oxidoreductase, EC 1.8.1.4
   NAD + Dihydrolipolprotein <=> NADH + H+ + Lipoylprotein  (cytosol)
   Genes: bin39.fa_assembly.RAST.CDS.2248 and bin39.fa_assembly.RAST.CDS.2248_mRNA

15. glycine:lipoylprotein oxidoreductase (decarboxylating and acceptor-aminomethylating), EC 1.4.4.2
   Glycine + H+ + Lipoylprotein => CO2 + S-Aminomethyldihydrolipoylprotein  (cytosol)
   Genes: (bin39.fa_assembly.RAST.CDS.699_mRNA and bin39.fa_assembly.RAST.CDS.699) or (bin39.fa_assembly.RAST.CDS.700 and bin39.fa_assembly.RAST.CDS.700_mRNA)

16. L-threonine acetaldehyde-lyase (glycine-forming), EC 4.1.2.5
   L-Threonine <=> Glycine + Acetaldehyde  (cytosol)
   Genes: bin39.fa_assembly.RAST.CDS.829_mRNA and bin39.fa_assembly.RAST.CDS.829

17. L-Allothreonine acetaldehyde-lyase, EC 4.1.2.49, 4.1.2.48, 4.1.2.5
   L-Allothreonine <=> Glycine + Acetaldehyde  (cytosol)
   Genes: bin39.fa_assembly.RAST.CDS.829_mRNA and bin39.fa_assembly.RAST.CDS.829

18. Acetyl-CoA:glycine C-acetyltransferase, EC 2.3.1.29
   Acetyl-CoA + Glycine => CoA + L-2-Amino-acetoacetate  (cytosol)
   Genes: bin39.fa_assembly.RAST.CDS.146_mRNA and bin39.fa_assembly.RAST.CDS.146

19. L-Threonine:NAD+ oxidoreductase, EC 1.1.1.103
   NAD + L-Threonine <=> NADH + H+ + L-2-Amino-acetoacetate  (cytosol)
   Genes: bin39.fa_assembly.RAST.CDS.145

20. Succinyl-CoA:glycine C-succinyl-transferase(decarboxylating), EC 2.3.1.37
   Glycine + H+ + Succinyl-CoA => CoA + CO2 + 5-Aminolevulinate  (cytosol)

21. D-serine ammonia-lyase, EC 4.3.1.18
   D-Serine => NH3 + Pyruvate  (cytosol)
   Genes: bin39.fa_assembly.RAST.CDS.739_mRNA and bin39.fa_assembly.RAST.CDS.739

22. choline dehydrogenase, EC 1.1.1.1
   NAD + Choline <=> NADH + H+ + Betaine aldehyde  (cytosol)
   Genes: bin39.fa_assembly.RAST.CDS.477 and bin39.fa_assembly.RAST.CDS.477_mRNA and bin39.fa_assembly.RAST.CDS.1085_mRNA and bin39.fa_assembly.RAST.CDS.1085

23. ATP:L-aspartate 4-phosphotransferase, EC 2.7.2.4
   ATP + L-Aspartate => 4-Phospho-L-aspartate + ADP  (cytosol)

24. L-Aspartate-4-semialdehyde:NADP+ oxidoreductase (phosphorylating), EC 1.2.1.11
   NADPH + H+ + 4-Phospho-L-aspartate => NADP + Phosphate + L-Aspartate4-semialdehyde  (cytosol)

25. L-Arginine:glycine amidinotransferase, EC 2.1.4.1
   Glycocyamine + Ornithine => Glycine + L-Arginine  (cytosol)

Genes: bin39.fa_assembly.RAST.CDS.1761, bin39.fa_assembly.RAST.CDS.2327, bin39.fa_assembly.RAST.CDS.2327_mRNA, bin39.fa_assembly.RAST.CDS.2326, bin39.fa_assembly.RAST.CDS.2326_mRNA, bin39.fa_assembly.RAST.CDS.2248, bin39.fa_assembly.RAST.CDS.2248_mRNA, bin39.fa_assembly.RAST.CDS.1709, bin39.fa_assembly.RAST.CDS.1709_mRNA, bin39.fa_assembly.RAST.CDS.2385, bin39.fa_assembly.RAST.CDS.2385_mRNA, bin39.fa_assembly.RAST.CDS.615_mRNA, bin39.fa_assembly.RAST.CDS.615, bin39.fa_assembly.RAST.CDS.2329, bin39.fa_assembly.RAST.CDS.2329_mRNA, bin39.fa_assembly.RAST.CDS.440_mRNA, bin39.fa_assembly.RAST.CDS.440, bin39.fa_assembly.RAST.CDS.1976_mRNA, bin39.fa_assembly.RAST.CDS.1976, bin39.fa_assembly.RAST.CDS.1601, bin39.fa_assembly.RAST.CDS.1601_mRNA, bin39.fa_assembly.RAST.CDS.2187, bin39.fa_assembly.RAST.CDS.2187_mRNA, bin39.fa_assembly.RAST.CDS.524, bin39.fa_assembly.RAST.CDS.524_mRNA, bin39.fa_assembly.RAST.CDS.699_mRNA, bin39.fa_assembly.RAST.CDS.699, bin39.fa_assembly.RAST.CDS.700, bin39.fa_assembly.RAST.CDS.700_mRNA, bin39.fa_assembly.RAST.CDS.90_mRNA, bin39.fa_assembly.RAST.CDS.391_mRNA, bin39.fa_assembly.RAST.CDS.1140_mRNA, bin39.fa_assembly.RAST.CDS.650, bin39.fa_assembly.RAST.CDS.391, bin39.fa_assembly.RAST.CDS.650_mRNA, bin39.fa_assembly.RAST.CDS.90, bin39.fa_assembly.RAST.CDS.1140, bin39.fa_assembly.RAST.CDS.701, bin39.fa_assembly.RAST.CDS.701_mRNA, bin39.fa_assembly.RAST.CDS.702_mRNA, bin39.fa_assembly.RAST.CDS.702, bin39.fa_assembly.RAST.CDS.145, bin39.fa_assembly.RAST.CDS.739_mRNA, bin39.fa_assembly.RAST.CDS.739, bin39.fa_assembly.RAST.CDS.829_mRNA, bin39.fa_assembly.RAST.CDS.829, bin39.fa_assembly.RAST.CDS.477, bin39.fa_assembly.RAST.CDS.477_mRNA, bin39.fa_assembly.RAST.CDS.1085_mRNA, bin39.fa_assembly.RAST.CDS.1085, bin39.fa_assembly.RAST.CDS.146_mRNA, bin39.fa_assembly.RAST.CDS.146, bin39.fa_assembly.RAST.CDS.651_mRNA, bin39.fa_assembly.RAST.CDS.651

Subsystem: Glycine, serine and threonine metabolism